Phenylalanine, tyrosine and tryptophan biosynthesis in Brucella canis HSK A52141
Subsystem of Path2Models BMID000000141122, a genome-scale metabolic model of Brucella canis HSK A52141. It holds 34 reactions and 40 genes.
The model assigns no subsystems; reactions are grouped by the KEGG pathway of their KEGG reaction, so a group may be only a fragment of its pathway. Arrows are two-way because the pipeline did not curate directions.

1. L-serine hydro-lyase [adding 1-C-(indol-3-yl)glycerol 3-phosphate; L-tryptophan and glyceraldehyde-3-phosphate-forming] (MNXR5139_i), EC 4.2.1.20
   H2O + D-glyceraldehyde 3-phosphate + L-tryptophan zwitterion <=> L-serine + (1S,2R)-1-C-(indol-3-yl)glycerol 3-phosphate(2-)  (intracellular)
   Genes: BCA52141_I1825 or BCA52141_I1828 or MetaCyc_GJV1_1144_MONOMER

2. (1S,2R)-1-C-(indol-3-yl)glycerol 3-phosphate D-glyceraldehyde-3-phosphate-lyase (MNXR5141_i), EC 4.1.2.8, 4.2.1.20
   indole + D-glyceraldehyde 3-phosphate <=> (1S,2R)-1-C-(indol-3-yl)glycerol 3-phosphate(2-)  (intracellular)
   Genes: BCA52141_I1828 or MetaCyc_GJV1_2603_MONOMER or MetaCyc_GJV1_1144_MONOMER or MetaCyc_GJV1_1146_MONOMER

3. 1-(2-Carboxyphenylamino)-1-deoxy-D-ribulose-5-phosphate carboxy-lyase(cyclizing) (MNXR3091_i), EC 4.1.1.48
   H(+) + 1-(2-carboxylatophenylamino)-1-deoxy-D-ribulose 5-phosphate(3-) <=> CO(2) + H2O + (1S,2R)-1-C-(indol-3-yl)glycerol 3-phosphate(2-)  (intracellular)
   Genes: BCA52141_I3352 or MetaCyc_GJV1_2117_MONOMER

4. prephenate hydro-lyase (decarboxylating; phenylpyruvate-forming) (MNXR4404_i), EC 1.3.1.12, 4.2.1.51, 4.2.1.91
   H(+) + prephenate <=> CO(2) + H2O + keto-phenylpyruvate  (intracellular)
   Genes: BCA52141_I1641

5. L-arogenate hydro-lyase (decarboxylating; L-phenylalanine-forming) (MNXR8552_i), EC 4.2.1.51, 4.2.1.91
   H(+) + L-arogenate(1-) <=> CO(2) + H2O + L-phenylalanine  (intracellular)
   Genes: BCA52141_I1641

6. Prephenate:NAD+ oxidoreductase(decarboxylating) (MNXR4402_i), EC 1.3.1.12, 1.3.1.43, 1.3.1.52
   prephenate + NAD(+) <=> NADH(2-) + CO(2) + 3-(4-hydroxyphenyl)pyruvate  (intracellular)
   Genes: BCA52141_I2023

7. L-tyrosine:2-oxoglutarate aminotransferase (MNXR32524_i), EC 2.6.1.1, 2.6.1.5, 2.6.1.57, 2.6.1.9
   2-oxoglutarate + L-tyrosine zwitterion <=> 3-(4-hydroxyphenyl)pyruvate + L-glutamate  (intracellular)
   Genes: BCA52141_I2793 or BCA52141_I0697 or BCA52141_I2025 or MetaCyc_GJV1_1754_MONOMER

8. Prephenate:NADP+ oxidoreductase(decarboxylating) (MNXR4403_i), EC 1.3.1.13, 1.3.1.43
   CO(2) + 3-(4-hydroxyphenyl)pyruvate + NADPH <=> NADP(+) + prephenate  (intracellular)
   Genes: BCA52141_I2023

9. Shikimate:NADP+ 3-oxidoreductase (MNXR55917_i), EC 1.1.1.25, 1.1.1.282
   H(+) + NADPH + 3-Dehydroshikimate <=> NADP(+) + shikimate  (intracellular)
   Genes: BCA52141_I1896 or BCA52141_II0637 or BCA52141_II1184 or MetaCyc_GJV1_1185_MONOMER or MetaCyc_GJV1_2581_MONOMER or MetaCyc_GJV1_2933_MONOMER

10. L-arogenate:NADP+ oxidoreductase (MNXR8606_i), EC 1.3.1.43, 1.3.1.78, 1.3.1.79
   CO(2) + NADPH + L-tyrosine zwitterion <=> NADP(+) + L-arogenate(1-)  (intracellular)
   Genes: BCA52141_I2023

11. L-arogenate:NAD+ oxidoreductase (MNXR7251_i), EC 1.3.1.43, 1.3.1.79
   NADH(2-) + CO(2) + L-tyrosine zwitterion <=> L-arogenate(1-) + NAD(+)  (intracellular)
   Genes: BCA52141_I2023 or MetaCyc_GJV1_1264_MONOMER

12. L-arogenate:2-oxoglutarate aminotransferase (MNXR33976_i), EC 2.6.1.79
   2-oxoglutarate + L-arogenate(1-) <=> prephenate + L-glutamate  (intracellular)
   Genes: MetaCyc_GJV1_1754_MONOMER

13. L-Phenylalanine:2-oxoglutarate aminotransferase (MNXR32168_i), EC 2.6.1.1, 2.6.1.24, 2.6.1.42, 2.6.1.5, 2.6.1.57, 2.6.1.58, 2.6.1.60, 2.6.1.7, 2.6.1.9
   2-oxoglutarate + L-phenylalanine <=> keto-phenylpyruvate + L-glutamate  (intracellular)
   Genes: BCA52141_I0697 or BCA52141_I2025 or BCA52141_I2793 or MetaCyc_GJV1_1754_MONOMER

14. Chorismate pyruvate-lyase (amino-accepting) (MNXR32743_i), EC 4.1.3.27
   H(+) + anthranilate + pyruvate + L-glutamate <=> chorismate(2-) + L-glutamine zwitterion  (intracellular)
   Genes: BCA52141_I2673 or MetaCyc_GJV1_1678_MONOMER

15. 5-O-(1-Carboxyvinyl)-3-phosphoshikimate phosphate-lyase (chorismate-forming) (MNXR1160_i), EC 4.2.3.5
   chorismate(2-) + phosphate <=> 5-O-(1-carboxylatovinyl)-3-phosphonatoshikimate  (intracellular)
   Genes: BCA52141_I1008 or MetaCyc_GJV1_650_MONOMER

16. Phosphoenolpyruvate:3-phosphoshikimate 5-O-(1-carboxyvinyl)-transferase (MNXR4464_i), EC 2.5.1.19
   3-phosphoshikimate + phosphoenolpyruvate <=> 5-O-(1-carboxylatovinyl)-3-phosphonatoshikimate + phosphate  (intracellular)
   Genes: BCA52141_I1658 or MetaCyc_GJV1_1044_MONOMER

17. chorismate pyruvate-lyase (amino-accepting; anthranilate-forming) (MNXR729_i), EC 4.1.3.27
   H(+) + anthranilate + H2O + pyruvate <=> NH4(+) + chorismate(2-)  (intracellular)
   Genes: BCA52141_I2673

18. Chorismate pyruvatemutase (MNXR1159_i), EC 5.4.99.5
   chorismate(2-) <=> prephenate  (intracellular)
   Genes: BCA52141_I2277 or MetaCyc_GJV1_1429_MONOMER

19. L-phenylalanine:NAD+ oxidoreductase (deaminating) (MNXR7121_i), EC 1.4.1.20, 1.4.1.9
   H2O + NAD(+) + L-phenylalanine <=> H(+) + NADH(2-) + NH4(+) + keto-phenylpyruvate  (intracellular)
   Genes: BCA52141_I0697 or BCA52141_I2025 or BCA52141_I2793

20. shikimate:NAD+ 3-oxidoreductase (MNXR56274_i), EC 1.1.1.-, 1.1.1.25, 1.1.1.282
   H(+) + NADH(2-) + 3-Dehydroshikimate <=> shikimate + NAD(+)  (intracellular)
   Genes: BCA52141_I1896 or BCA52141_II0637 or BCA52141_II1184

21. L-quinate:NAD+ 3-oxidoreductase (MNXR5878_i), EC 1.1.1.24, 1.1.1.282
   H(+) + NADH(2-) + (-)-3-dehydroquinate <=> (-)-quinate + NAD(+)  (intracellular)
   Genes: MetaCyc_GJV1_2581_MONOMER or MetaCyc_GJV1_2933_MONOMER

22. ATP:shikimate 3-phosphotransferase (MNXR4842_i), EC 2.7.1.71
   H(+) + 3-phosphoshikimate + ADP <=> ATP + shikimate  (intracellular)
   Genes: BCA52141_I1963 or MetaCyc_GJV1_1225_MONOMER

23. Shikimate:pyrroloquinoline-quinone 3-oxidoreductase (MNXR59365_i), EC 1.1.5.8, 1.1.99.25
   3-Dehydroshikimate + pyrroloquinoline quinol(3-) <=> pyrroloquinoline quinone + shikimate  (intracellular)
   Genes: BCA52141_I1896 or BCA52141_II0637 or BCA52141_II1184

24. L-Phenylalanine:oxygen oxidoreductase (deaminating) (MNXR10200_i), EC 1.4.3.2
   H2O + dioxygen + L-phenylalanine <=> NH4(+) + keto-phenylpyruvate + hydrogen peroxide  (intracellular)
   Genes: BCA52141_I0697 or BCA52141_I2025 or BCA52141_I2793

25. L-Tyrosine:oxygen oxidoreductase (deaminating) (MNXR14134_i), EC 1.4.3.2
   H(+) + H2O + dioxygen + L-tyrosine zwitterion <=> H(+) + NH4(+) + 3-(4-hydroxyphenyl)pyruvate + hydrogen peroxide  (intracellular)
   Genes: BCA52141_I0697 or BCA52141_I2025 or BCA52141_I2793

26. L-tyrosine:pyruvate aminotransferase (MNXR18726_i), EC 2.6.1.58
   pyruvate + L-tyrosine zwitterion <=> 3-(4-hydroxyphenyl)pyruvate + L-alanine zwitterion  (intracellular)
   Genes: BCA52141_I0697 or BCA52141_I2025 or BCA52141_I2793

27. L-phenylalanine:pyruvate aminotransferase (MNXR8072_i), EC 2.6.1.58
   pyruvate + L-phenylalanine <=> keto-phenylpyruvate + L-alanine zwitterion  (intracellular)
   Genes: BCA52141_I0697 or BCA52141_I2025 or BCA52141_I2793

28. L-serine hydro-lyase (adding indole; L-tryptophan-forming) (MNXR5140_i), EC 4.2.1.122, 4.2.1.20
   H2O + L-tryptophan zwitterion <=> indole + L-serine  (intracellular)
   Genes: BCA52141_I1825 or BCA52141_I1828 or MetaCyc_GJV1_1144_MONOMER

29. Phosphoenolpyruvate:D-erythrose-4-phosphate C-(1-carboxyvinyl)transferase (phosphate hydrolysing, 2-carboxy-2-oxoethyl-forming) (MNXR1486_i), EC 2.5.1.54, 4.1.2.15
   H2O + D-erythrose 4-phosphate(2-) + phosphoenolpyruvate <=> 7-phospho-2-dehydro-3-deoxy-D-arabino-heptonate + phosphate  (intracellular)
   Genes: BCA52141_I0111 or MetaCyc_GJV1_73_MONOMER

30. 2-Dehydro-3-deoxy-D-arabino-heptonate 7-phosphate phosphate-lyase (cyclyzing) (MNXR1594_i), EC 4.2.3.4, 4.6.1.3
   (-)-3-dehydroquinate + phosphate <=> 7-phospho-2-dehydro-3-deoxy-D-arabino-heptonate  (intracellular)
   Genes: BCA52141_I1966 or MetaCyc_GJV1_1226_MONOMER

31. N-(5-Phospho-D-ribosyl)anthranilate:pyrophosphate phosphoribosyl-transferase (MNXR55047_i), EC 2.4.2.18
   anthranilate + 5-phosphoribosyl diphosphate <=> diphosphate(3-) + N-(5-phosphonato-beta-D-ribosyl)anthranilate  (intracellular)
   Genes: BCA52141_I3354 or MetaCyc_GJV1_2118_MONOMER

32. N-(5-Phospho-beta-D-ribosyl)anthranilate ketol-isomerase (MNXR4422_i), EC 5.3.1.24
   N-(5-phosphonato-beta-D-ribosyl)anthranilate <=> 1-(2-carboxylatophenylamino)-1-deoxy-D-ribulose 5-phosphate(3-)  (intracellular)
   Genes: BCA52141_I1823 or MetaCyc_GJV1_1143_MONOMER

33. 3-Dehydroquinate hydro-lyase (MNXR55233_i), EC 4.2.1.10
   H2O + 3-Dehydroshikimate <=> (-)-3-dehydroquinate  (intracellular)
   Genes: BCA52141_I0274 or MetaCyc_GJV1_176_MONOMER

34. 3-dehydroshikimate hydro-lyase (MNXR55234_i), EC 4.2.1.118
   3-Dehydroshikimate <=> H2O + 3,4-dihydroxybenzoate  (intracellular)